One subsystem of SRR9274844.asm1 (Gibbons-Lab/2021_microbiome_course_data), a genome-scale metabolic model of an organism or community that the file does not name: 3 reactions and 4 genes.
The model file names no subsystems; reactions are grouped by the subsystem or pathway that their identifiers have in BiGG, VMH, KEGG or MetaCyc, so a group may be only a fragment of its pathway.

- D-Glucose 6-phosphate => 1D-myo-Inositol 1-phosphate in the cytosol. Myo Inositol 1 phosphate synthase (EC 5.5.1.4), encoded by k141_1810_24 or k141_70_1. MetaNetX MNXR101571.
- D-Glucose 6-phosphate <=> 1D-myo-Inositol 3-phosphate in the cytosol. 1D-myo-inositol-3-phosphate lyase (isomerizing) (EC 5.5.1.4), encoded by k141_1810_24. Rhea 10716, 10717; KEGG R07324; MetaNetX MNXR101575.
- H2O + 1D-myo-Inositol 3-phosphate => Myo-Inositol + Phosphate in the cytosol. 1D-myo-Inositol 3-phosphate phosphohydrolase (EC 3.1.3.25), encoded by k141_1380_12 or k141_510_18. Rhea 30739, 30740; KEGG R01187; MetaNetX MNXR101574.

Genes: k141_1810_24, k141_70_1, k141_1380_12, k141_510_18

Subsystem: Inositol phosphate metabolism